One subsystem of scoGEM, a genome-scale metabolic model of Streptomyces coelicolor A3(2): 1 reaction and 1 gene.
The model file names no subsystems; reactions are grouped by the subsystem or pathway that their identifiers have in BiGG, VMH, KEGG or MetaCyc, so a group may be only a fragment of its pathway.

reaction | equation | compartment | EC | gene rule | PMID
acetone 1-monooxygenase | Acetone + H+ + NADH + O2 => Acetol cytosol + H2O + NAD+ | cytoplasm | - | SCO0103 | -

Subsystem: propane degradation II